One subsystem of AGORA2 Haemophilus influenzae PittHH, a genome-scale metabolic model of Haemophilus influenzae PittHH, version 2.01: 19 reactions and 16 genes.
Reactions are grouped by the subsystem they have in other AGORA2 strains.

reaction | equation | compartment | EC | gene rule | PMID
4-amino-4-deoxychorismate synthase | chorismate + L-glutamine => 4-amino-4-deoxychorismate + L-glutamate | cytoplasm | 2.6.1.85 | 374932.4.1019_21.peg or 374932.4.1020_22.peg | -
4-aminobenzoate synthase | 4-amino-4-deoxychorismate => 4-Aminobenzoate + H+ + Pyruvate | cytoplasm | 4.1.3.38 | 374932.4.1021.peg | -
dihydropteroate synthase | 2-Amino-4-hydroxy-6-hydroxymethyl-7,8-dihydropteridine + 4-Aminobenzoate => Dihydropteroate + H2O | cytoplasm | 2.5.1.15 | CGSHIHH_RS00580 | -
dihydrofolate synthase | ATP + Dihydropteroate + L-glutamate => ADP + 7,8-Dihydrofolate + H+ + phosphate | cytoplasm | 6.3.2.12 | 374932.4.822_11_19.peg | -
dihydrofolate reductase | 7,8-Dihydrofolate + NADP+ <=> Folate + NADPH | cytoplasm | 1.5.1.3 | CGSHIHH_RS04185 | -
Dihydrofolate Reductase | 7,8-Dihydrofolate + H+ + NADPH <=> NADP+ + 5,6,7,8-Tetrahydrofolate | cytoplasm | 1.5.1.3 | 374932.4.914_12.peg | -
TetrahydrofolateL-glutamate gamma-ligase (ADP-forming) | ATP + L-glutamate + 5,6,7,8-Tetrahydrofolate => ADP + H+ + phosphate + Tetrahydrofolyl-[Glu](2) | cytoplasm | 6.3.2.17 | 374932.4.822_11_19.peg | -
dihydropteroate synthase | 2-Amino-4-hydroxy-6-hydroxymethyl-7,8-dihydropteridine diphosphate + 4-Aminobenzoate => Dihydropteroate + Diphosphate | cytoplasm | 2.5.1.15 | 374932.4.130.peg | -
Folylpolyglutamate Synthetase (10Fthf) | 10-Formyltetrahydrofolate + ATP + 4 L-glutamate => 10-formyltetrahydrofolate-[Glu](5) + ADP + 3 H2O + H+ + phosphate | cytoplasm | 6.3.2.17 | CGSHIHH_RS03775 and CGSHIHH_RS03775 | -
Meso-diaminopimelate D-dehydrogenase | meso-2,6-Diaminoheptanedioate + H2O + NADP+ <=> H+ + L-2-Amino-6-oxopimelate + NADPH + Ammonium | cytoplasm | 1.4.1.16 | 374932.4.1663.peg | -
Dihydroneopterin triphosphate pyrophosphatase | 7,8-dihydroneopterin 3-triphosphate(4-) + H2O => Dihydroneopterin monophosphate + H+ + Diphosphate | cytoplasm | 3.6.1.- | - | -
Dihydroneopterin monophosphate dephosphorylase | Dihydroneopterin monophosphate + H2O => Dihydroneopterin + phosphate | cytoplasm | 3.6.1.- | - | -
dihydroneopterin aldolase | Dihydroneopterin => 2-Amino-4-hydroxy-6-hydroxymethyl-7,8-dihydropteridine + glycolaldehyde | cytoplasm | 4.1.2.25 | 374932.4.1076_7.peg | -
2-amino-4-hydroxy-6-hydroxymethyldihydropteridine diphosphokinase | 2-Amino-4-hydroxy-6-hydroxymethyl-7,8-dihydropteridine + ATP => 2-Amino-4-hydroxy-6-hydroxymethyl-7,8-dihydropteridine diphosphate + AMP + H+ | cytoplasm | 2.7.6.3 | 374932.4.679.peg | -
5-Formethyltetrahydrofolate Cyclo-Ligase | 5-formyltetrahydrofolate(2-) + ATP => ADP + 5,10-Methenyltetrahydrofolate + phosphate | cytoplasm | 6.3.3.2 | CGSHIHH_RS02405 | -
Methenyltetrahydrofolate Cyclohydrolase | H2O + 5,10-Methenyltetrahydrofolate <=> 10-Formyltetrahydrofolate + H+ | cytoplasm | 3.5.4.9 | CGSHIHH_RS07775 and CGSHIHH_RS07775 | -
formyltetrahydrofolate deformylase | 10-Formyltetrahydrofolate + H2O => Formate + H+ + 5,6,7,8-Tetrahydrofolate | cytoplasm | 3.5.1.10 | CGSHIHH_RS08095 | -
Methylenetetrahydrofolate Dehydrogenase (NADP) | 5,10-Methylenetetrahydrofolate + NADP+ <=> 5,10-Methenyltetrahydrofolate + NADPH | cytoplasm | 1.5.1.5 | CGSHIHH_RS07775 and CGSHIHH_RS07775 | -
methylenetetrahydrofolate reductase NADPH2 | 5-Methyltetrahydrofolate + NADP+ <=> 2 H+ + 5,10-Methylenetetrahydrofolate + NADPH | cytoplasm | 1.5.1.20 | CGSHIHH_RS00490 | -

Subsystem: Folate metabolism